dipicolinate biosynthesis in an organism or community that the file does not name
Subsystem of filtered-Reactions.tbl (DriesClose/Validation-PaRMMoSaHN), a genome-scale metabolic model of an organism or community that the file does not name. It holds 3 reactions and 3 genes.

- ATP + L-Aspartate <-> ADP + 4-Phospho-L-aspartate in the cytosol. ATP:L-aspartate 4-phosphotransferase (EC 2.7.2.4), encoded by MAHDIM_04450.
- Phosphate + NADP + L-Aspartate4-semialdehyde <-> H+ + NADPH + 4-Phospho-L-aspartate in the cytosol. L-Aspartate-4-semialdehyde:NADP+ oxidoreductase (phosphorylating) (EC 1.2.1.11), encoded by MAHDIM_09135.
- Pyruvate + L-Aspartate4-semialdehyde -> H2O + H+ + (2S,4S)-4-Hydroxy-2,3,4,5-tetrahydrodipicolinate in the cytosol. L-Aspartate-4-semialdehyde hydro-lyase (adding pyruvate and cyclizing) (EC 4.3.3.7, 4.2.1.52), encoded by MAHDIM_09125.

Genes: MAHDIM_04450, MAHDIM_09135, MAHDIM_09125